A KEGG organism pathway
Organism: Cytobacillus sp. BC1816 (Prokaryotes > Bacteria > Bacilli > Cytobacillus)
Projected from a reference pathway through KEGG orthologs, so not all of it need apply to this organism.
Only part of this genome's gene assignments is listed here.

Reaction sequence 1 (genes listed for only part of it)
1. D-Fructose 6-phosphate => D-Glucosamine 6-phosphate. L-Glutamine + D-Fructose 6-phosphate <=> L-Glutamate + D-Glucosamine 6-phosphate (R00768, EC 2.6.1.16). Catalysed by glutamine---fructose-6-phosphate transaminase (isomerizing): glmS (ACR42H_01050).
2. D-Glucosamine 6-phosphate => alpha-D-Glucosamine 1-phosphate. Reaction R02060.
3. alpha-D-Glucosamine 1-phosphate => N-Acetyl-alpha-D-glucosamine 1-phosphate. Acetyl-CoA + alpha-D-Glucosamine 1-phosphate <=> CoA + N-Acetyl-alpha-D-glucosamine 1-phosphate (R05332, EC 2.3.1.157). Catalysed by bifunctional UDP-N-acetylglucosamine pyrophosphorylase / glucosamine-1-phosphate N-acetyltransferase: glmU (ACR42H_00305).
4. N-Acetyl-alpha-D-glucosamine 1-phosphate => UDP-N-acetyl-alpha-D-glucosamine. UTP + N-Acetyl-alpha-D-glucosamine 1-phosphate <=> Diphosphate + UDP-N-acetyl-alpha-D-glucosamine (R00416, EC 2.7.7.23). Catalysed by bifunctional UDP-N-acetylglucosamine pyrophosphorylase / glucosamine-1-phosphate N-acetyltransferase: glmU.

Further reactions
* GDP-mannose => GDP-4-dehydro-6-deoxy-D-mannose. GDP-mannose <=> GDP-4-dehydro-6-deoxy-D-mannose + H2O (R00888, EC 4.2.1.47). Catalysed by GDPmannose 4,6-dehydratase: gmd (ACR42H_24525).
* UDP-glucose <=> UDP-alpha-D-galactose (R00291, EC 5.1.3.2). Catalysed by UDP-glucose 4-epimerase: galE (ACR42H_04500).
* alpha-D-Glucose 6-phosphate <=> D-Fructose 6-phosphate (R13199, EC 5.3.1.9). Catalysed by glucose-6-phosphate isomerase: ACR42H_22850.

This pathway is Biosynthesis of nucleotide sugars - Cytobacillus sp. BC1816.
KEGG pathway cyx01250
Class: Pathway map

Modules complete in this genome
* UDP-GlcNAc biosynthesis, prokaryotes, Fru-6P => UDP-GlcNAc (M00909)
* UDP-MurNAc biosynthesis, Fru-6P => UDP-MurNAc (M00995)
